A KEGG organism pathway
Organism: Halomonas sp. TD01 (Prokaryotes > Bacteria > other Gammaproteobacteria > Halomonas) (part 2 of 2)
Genes are placed on KEGG's reference pathway by orthology. The organism may not use every step.

[Reaction sequence 14]
2) [Lipoyl-carrier protein E2]-N6-octanoyl-L-lysine => Enzyme N6-(dihydrolipoyl)lysine. [Lipoyl-carrier protein E2]-N6-octanoyl-L-lysine + [Fe-S] cluster scaffold protein carrying a [4Fe-4S]2+ cluster + 2 S-Adenosyl-L-methionine + 2 Reduced [2Fe-2S] ferredoxin + 8 H+ <=> Enzyme N6-(dihydrolipoyl)lysine + [Fe-S] cluster scaffold protein + 2 Hydrogen sulfide + 4 Fe2+ + 2 L-Methionine + 2 5'-Deoxyadenosine + 2 Oxidized [2Fe-2S] ferredoxin (R12423, EC 2.8.1.8). Catalysed by lipoyl synthase: HPTD01_3421.
3) From the substrate of step 1: Octanoyl-[acp] => [Glycine cleavage system H]-N6-octanoyl-L-lysine. Octanoyl-[acp] + Glycine cleavage system H <=> [Glycine cleavage system H]-N6-octanoyl-L-lysine + Acyl-carrier protein (R12428, EC 2.3.1.181). Catalysed by lipoyl(octanoyl) transferase: HPTD01_3422.
4) [Glycine cleavage system H]-N6-octanoyl-L-lysine => Dihydrolipoylprotein. [Glycine cleavage system H]-N6-octanoyl-L-lysine + [Fe-S] cluster scaffold protein carrying a [4Fe-4S]2+ cluster + 2 S-Adenosyl-L-methionine + 2 Reduced [2Fe-2S] ferredoxin + 8 H+ <=> Dihydrolipoylprotein + [Fe-S] cluster scaffold protein + 2 Hydrogen sulfide + 4 Fe2+ + 2 L-Methionine + 2 5'-Deoxyadenosine + 2 Oxidized [2Fe-2S] ferredoxin (R12424, EC 2.8.1.8). Catalysed by lipoyl synthase: HPTD01_3421.

[Reaction sequence 15]
1) L-Glutamate => gamma-L-Glutamyl-L-cysteine. ATP + L-Glutamate + L-Cysteine <=> ADP + Orthophosphate + gamma-L-Glutamyl-L-cysteine (R00894, EC 6.3.2.2). Catalysed by glutamate---cysteine ligase: HPTD01_2410.
2) gamma-L-Glutamyl-L-cysteine => Glutathione. ATP + gamma-L-Glutamyl-L-cysteine + Glycine <=> ADP + Orthophosphate + Glutathione (R00497, EC 6.3.2.3). Catalysed by glutathione synthase: HPTD01_1117.

[Reaction sequence 16]
1) Uroporphyrinogen III => Precorrin 2. 2 S-Adenosyl-L-methionine + Uroporphyrinogen III <=> 2 S-Adenosyl-L-homocysteine + Precorrin 2 (R03194, EC 2.1.1.107). Catalysed by uroporphyrin-III C-methyltransferase: HPTD01_270, HPTD01_3339; uroporphyrin-III C-methyltransferase: HPTD01_1259.
2) Precorrin 2 => Precorrin 3A. S-Adenosyl-L-methionine + Precorrin 2 <=> S-Adenosyl-L-homocysteine + Precorrin 3A + H+ (R03948, EC 2.1.1.130). Catalysed by precorrin-2/cobalt-factor-2 C20-methyltransferase: HPTD01_3521.
3) Precorrin 3A => Precorrin 3B. Precorrin 3A + Oxygen + NADH + H+ <=> Precorrin 3B + NAD+ + H2O (R05217, EC 1.14.13.83). Catalysed by precorrin-3B synthase: HPTD01_3523.
4) Precorrin 3B => Precorrin 4. S-Adenosyl-L-methionine + Precorrin 3B <=> S-Adenosyl-L-homocysteine + Precorrin 4 (R05180, EC 2.1.1.131). Catalysed by precorrin-3B C17-methyltransferase / cobalt-factor III methyltransferase: HPTD01_3520.
5) Precorrin 4 => Precorrin 5. S-Adenosyl-L-methionine + Precorrin 4 <=> S-Adenosyl-L-homocysteine + Precorrin 5 (R05181, EC 2.1.1.133). Catalysed by precorrin-4/cobalt-precorrin-4 C11-methyltransferase: HPTD01_3516.
6) Precorrin 5 => Precorrin 6X. Precorrin 6X + Acetate + S-Adenosyl-L-homocysteine <=> Precorrin 5 + S-Adenosyl-L-methionine + H2O (R05219, EC 2.1.1.152). Catalysed by precorrin-6A synthase: HPTD01_3515.
7) Precorrin 6X => Precorrin 6Y. Precorrin 6Y + NADP+ <=> Precorrin 6X + NADPH + H+ (R05150, EC 1.3.1.54). Catalysed by precorrin-6A/cobalt-precorrin-6A reductase: HPTD01_3519.
8) Precorrin 6Y => Precorrin 8X. 2 S-Adenosyl-L-methionine + Precorrin 6Y <=> 2 S-Adenosyl-L-homocysteine + Precorrin 8X + CO2 (R05149, EC 2.1.1.132). Catalysed by precorrin-6B C5,15-methyltransferase / cobalt-precorrin-6B C5,C15-methyltransferase: HPTD01_3518.
9) Precorrin 8X <=> Hydrogenobyrinate (R05177, EC 5.4.99.61). Catalysed by precorrin-8X/cobalt-precorrin-8 methylmutase: HPTD01_3522.
10) Hydrogenobyrinate => Hydrogenobyrinate a,c diamide. Hydrogenobyrinate + 2 L-Glutamine + 2 ATP + 2 H2O <=> Hydrogenobyrinate a,c diamide + 2 Orthophosphate + 2 L-Glutamate + 2 ADP (R05224, EC 6.3.5.9). Catalysed by cobyrinic acid a,c-diamide synthase: HPTD01_3526.
11) Hydrogenobyrinate a,c diamide => Cob(II)yrinate a,c diamide. Hydrogenobyrinate a,c diamide + Cobalt ion + ATP + H2O <=> Cob(II)yrinate a,c diamide + Orthophosphate + ADP + H+ (R05227, EC 6.6.1.2). Catalysed by cobaltochelatase CobN: HPTD01_3524.

[Reaction sequence 17 (genes listed for only part of it)]
1) Uroporphyrinogen III => Precorrin 2. Reaction R03194 (HPTD01_270, HPTD01_3339, HPTD01_1259), as in step 1 of reaction sequence 16.
2) Precorrin 2 => Sirohydrochlorin. Reaction R03947. No gene is listed for this step.
3) Sirohydrochlorin => Cobalt-sirohydrochlorin. Reaction R05807. No gene is listed for this step.
4) Cobalt-sirohydrochlorin => Cobalt-factor III. Cobalt-sirohydrochlorin + S-Adenosyl-L-methionine <=> Cobalt-factor III + S-Adenosyl-L-homocysteine (R05808, EC 2.1.1.151). Catalysed by precorrin-2/cobalt-factor-2 C20-methyltransferase: HPTD01_3521.
5) Cobalt-factor III => Cobalt-precorrin 4. S-Adenosyl-L-methionine + Cobalt-factor III + Reduced acceptor <=> S-Adenosyl-L-homocysteine + Cobalt-precorrin 4 + Acceptor (R11580, EC 2.1.1.272). Catalysed by precorrin-3B C17-methyltransferase / cobalt-factor III methyltransferase: HPTD01_3520.
6) Cobalt-precorrin 4 => Cobalt-precorrin 5A. Cobalt-precorrin 4 + S-Adenosyl-L-methionine <=> Cobalt-precorrin 5A + S-Adenosyl-L-homocysteine (R05810, EC 2.1.1.271). Catalysed by precorrin-4/cobalt-precorrin-4 C11-methyltransferase: HPTD01_3516.
7) Cobalt-precorrin 5A => Cobalt-precorrin 5B. Cobalt-precorrin 5A + H2O <=> Cobalt-precorrin 5B + Acetaldehyde (R07772, EC 3.7.1.12). Catalysed by cobalt-precorrin 5A hydrolase: HPTD01_3517.
8) Cobalt-precorrin 5B => Cobalt-precorrin 6. Reaction R07773. No gene is listed for this step.
9) Cobalt-precorrin 6 => Cobalt-dihydro-precorrin 6. Cobalt-precorrin 6 + NADH + H+ <=> Cobalt-dihydro-precorrin 6 + NAD+ (R05812, EC 1.3.1.106). Catalysed by precorrin-6A/cobalt-precorrin-6A reductase: HPTD01_3519.
10) Cobalt-dihydro-precorrin 6 => Cobalt-precorrin 7. Cobalt-dihydro-precorrin 6 + S-Adenosyl-L-methionine <=> Cobalt-precorrin 7 + S-Adenosyl-L-homocysteine + CO2 (R07774, EC 2.1.1.196). Catalysed by precorrin-6B C5,15-methyltransferase / cobalt-precorrin-6B C5,C15-methyltransferase: HPTD01_3518.
11) Cobalt-precorrin 7 => Cobalt-precorrin 8. Cobalt-precorrin 7 + S-Adenosyl-L-methionine <=> Cobalt-precorrin 8 + S-Adenosyl-L-homocysteine (R07775, EC 2.1.1.289). Catalysed by precorrin-6B C5,15-methyltransferase / cobalt-precorrin-6B C5,C15-methyltransferase: HPTD01_3518.
12) Cobalt-precorrin 8 <=> Cobyrinate (R05814, EC 5.4.99.60). Catalysed by precorrin-8X/cobalt-precorrin-8 methylmutase: HPTD01_3522.
13) Cobyrinate => Cob(II)yrinate a,c diamide. Cobyrinate + 2 L-Glutamine + 2 ATP + 2 H2O <=> Cob(II)yrinate a,c diamide + 2 L-Glutamate + 2 ADP + 2 Orthophosphate (R05815, EC 6.3.5.11). Catalysed by cobyrinic acid a,c-diamide synthase: HPTD01_3526.

[Reaction sequence 18 (genes listed for only part of it)]
1) GTP => 2,5-Diamino-6-(5-phospho-D-ribosylamino)pyrimidin-4(3H)-one. Reaction R00425 (HPTD01_1331, HPTD01_172, HPTD01_2392), as in step 1 of reaction sequence 4.
2) 2,5-Diamino-6-(5-phospho-D-ribosylamino)pyrimidin-4(3H)-one => Dihydroneopterin phosphate. Reaction R11072. No gene is listed for this step.
3) Dihydroneopterin phosphate => 7,8-Dihydroneopterin. Reaction R04621. No gene is listed for this step.
4) 7,8-Dihydroneopterin => 6-(Hydroxymethyl)-7,8-dihydropterin. 7,8-Dihydroneopterin <=> Glycolaldehyde + 6-(Hydroxymethyl)-7,8-dihydropterin (R03504, EC 4.1.2.25). Catalysed by 7,8-dihydroneopterin aldolase/epimerase/oxygenase: HPTD01_2066.
5) 6-(Hydroxymethyl)-7,8-dihydropterin => 6-Hydroxymethyl-7,8-dihydropterin diphosphate. ATP + 6-(Hydroxymethyl)-7,8-dihydropterin <=> AMP + 6-Hydroxymethyl-7,8-dihydropterin diphosphate (R03503, EC 2.7.6.3). Catalysed by 2-amino-4-hydroxy-6-hydroxymethyldihydropteridine diphosphokinase: HPTD01_1348, HPTD01_2065, HPTD01_788.
6) From the product of step 4: 6-(Hydroxymethyl)-7,8-dihydropterin => Dihydropteroate. 6-(Hydroxymethyl)-7,8-dihydropterin + 4-Aminobenzoate <=> Dihydropteroate + H2O (R03066, EC 2.5.1.15). Catalysed by dihydropteroate synthase: HPTD01_803.
7) From the product of step 5: 6-Hydroxymethyl-7,8-dihydropterin diphosphate => Dihydropteroate. 6-Hydroxymethyl-7,8-dihydropterin diphosphate + 4-Aminobenzoate <=> Diphosphate + Dihydropteroate (R03067, EC 2.5.1.15). Catalysed by dihydropteroate synthase: HPTD01_803.
8) Dihydropteroate => Dihydrofolate. ATP + Dihydropteroate + L-Glutamate <=> ADP + Orthophosphate + Dihydrofolate (R02237, EC 6.3.2.12, 6.3.2.17). Catalysed by dihydrofolate synthase / folylpolyglutamate synthase: HPTD01_3351.
9) Dihydrofolate <=> Tetrahydrofolate. Tetrahydrofolate + NAD+ <=> Dihydrofolate + NADH + H+ (R00936, EC 1.5.1.3). Catalysed by dihydrofolate reductase: HPTD01_2427. Alternatively: Tetrahydrofolate + NADP+ <=> Dihydrofolate + NADPH + H+ (R00939, EC 1.5.1.3). Catalysed by dihydrofolate reductase: HPTD01_2427.

[Reaction sequence 19]
1) L-Glutamine => Carbamoyl phosphate. 2 ATP + L-Glutamine + HCO3- + H2O <=> 2 ADP + Orthophosphate + L-Glutamate + Carbamoyl phosphate (R00575, EC 6.3.5.5). Catalysed by carbamoyl-phosphate synthase large subunit: HPTD01_808; carbamoyl-phosphate synthase small subunit: HPTD01_809.
2) Carbamoyl phosphate => N-Carbamoyl-L-aspartate. Carbamoyl phosphate + L-Aspartate <=> Orthophosphate + N-Carbamoyl-L-aspartate (R01397, EC 2.1.3.2). Catalysed by aspartate carbamoyltransferase catalytic subunit: HPTD01_1114.
3) N-Carbamoyl-L-aspartate => (S)-Dihydroorotate. (S)-Dihydroorotate + H2O <=> N-Carbamoyl-L-aspartate (R01993, EC 3.5.2.3). Catalysed by dihydroorotase: HPTD01_3077.
4) (S)-Dihydroorotate => Orotate. (S)-Dihydroorotate + Quinone <=> Orotate + Hydroquinone (R01868, EC 1.3.5.2). Catalysed by dihydroorotate dehydrogenase: HPTD01_27.
5) Orotate + 5-Phospho-alpha-D-ribose 1-diphosphate => Orotidine 5'-phosphate. Orotidine 5'-phosphate + Diphosphate <=> Orotate + 5-Phospho-alpha-D-ribose 1-diphosphate (R01870, EC 2.4.2.10). Catalysed by orotate phosphoribosyltransferase: HPTD01_1204.
6) Orotidine 5'-phosphate => UMP. Orotidine 5'-phosphate <=> UMP + CO2 (R00965, EC 4.1.1.23). Catalysed by orotidine-5'-phosphate decarboxylase: HPTD01_3737.

[Reaction sequence 20 (genes listed for only part of it)]
1) Sulfur-carrier protein => Adenylyl-[sulfur-carrier protein]. Reaction R07459. No gene is listed for this step.
2) Adenylyl-[sulfur-carrier protein] => Thiocarboxy-[sulfur-carrier protein]. Reaction R07461. No gene is listed for this step.
3) New starting compound: Glycine => Iminoglycine. Glycine + Oxygen <=> Iminoglycine + Hydrogen peroxide (R07463, EC 1.4.3.19). Catalysed by glycine oxidase: HPTD01_1759.
4) 1-Deoxy-D-xylulose 5-phosphate + Iminoglycine + Thiocarboxy-[sulfur-carrier protein] => 2-[(2R,5Z)-2-Carboxy-4-methylthiazol-5(2H)-ylidene]ethyl phosphate. 1-Deoxy-D-xylulose 5-phosphate + Iminoglycine + Thiocarboxy-[sulfur-carrier protein] <=> 2-[(2R,5Z)-2-Carboxy-4-methylthiazol-5(2H)-ylidene]ethyl phosphate + Sulfur-carrier protein + 2 H2O (R10247, EC 2.8.1.10). Catalysed by thiazole synthase: HPTD01_1297.
5) 2-[(2R,5Z)-2-Carboxy-4-methylthiazol-5(2H)-ylidene]ethyl phosphate => 2-(2-Carboxy-4-methylthiazol-5-yl)ethyl phosphate. Reaction R09977. No gene is listed for this step.
6) New starting compound: Aminoimidazole ribotide => 4-Amino-2-methyl-5-(phosphooxymethyl)pyrimidine. Aminoimidazole ribotide + S-Adenosyl-L-methionine <=> 4-Amino-2-methyl-5-(phosphooxymethyl)pyrimidine + 5'-Deoxyadenosine + L-Methionine + Formate + CO (R03472, EC 4.1.99.17). Catalysed by phosphomethylpyrimidine synthase: HPTD01_204.
7) 4-Amino-2-methyl-5-(phosphooxymethyl)pyrimidine => 4-Amino-5-hydroxymethyl-2-methylpyrimidine diphosphate. ATP + 4-Amino-2-methyl-5-(phosphooxymethyl)pyrimidine <=> ADP + 4-Amino-5-hydroxymethyl-2-methylpyrimidine diphosphate (R04509, EC 2.7.4.7). Catalysed by hydroxymethylpyrimidine/phosphomethylpyrimidine kinase: HPTD01_1170, HPTD01_1277.
8) 4-Amino-5-hydroxymethyl-2-methylpyrimidine diphosphate + 2-(2-Carboxy-4-methylthiazol-5-yl)ethyl phosphate => Thiamin monophosphate. 4-Amino-5-hydroxymethyl-2-methylpyrimidine diphosphate + 2-(2-Carboxy-4-methylthiazol-5-yl)ethyl phosphate <=> Thiamin monophosphate + Diphosphate + CO2 (R10712, EC 2.5.1.3). Catalysed by thiamine-phosphate pyrophosphorylase: HPTD01_938.
9) Thiamin monophosphate => Thiamin diphosphate. ATP + Thiamin monophosphate <=> ADP + Thiamin diphosphate (R00617, EC 2.7.4.16). Catalysed by thiamine-monophosphate kinase: HPTD01_2395.

[Reaction sequence 21 (genes listed for only part of it)]
1) L-Tryptophan => L-Formylkynurenine. Reaction R00678. No gene is listed for this step.
2) L-Formylkynurenine => L-Kynurenine. Reaction R01959. No gene is listed for this step.
3) L-Kynurenine => 3-Hydroxy-L-kynurenine. Reaction R01960. No gene is listed for this step.
4) 3-Hydroxy-L-kynurenine => 3-Hydroxyanthranilate. 3-Hydroxy-L-kynurenine + H2O <=> 3-Hydroxyanthranilate + L-Alanine (R02668, EC 3.7.1.3). Catalysed by kynureninase: HPTD01_713.
5) 3-Hydroxyanthranilate => 2-Amino-3-carboxymuconate semialdehyde. 3-Hydroxyanthranilate + Oxygen <=> 2-Amino-3-carboxymuconate semialdehyde (R02665, EC 1.13.11.6). Catalysed by 3-hydroxyanthranilate 3,4-dioxygenase: HPTD01_719.
6) 2-Amino-3-carboxymuconate semialdehyde => Quinolinate. Quinolinate + H2O <=> 2-Amino-3-carboxymuconate semialdehyde (R04293). Non-enzymatic.
7) Quinolinate => Nicotinate D-ribonucleotide. Reaction R03348 (HPTD01_1904), as in step 3 of reaction sequence 8.
8) Nicotinate D-ribonucleotide => Deamino-NAD+. Reaction R03005 (HPTD01_3431), as in step 4 of reaction sequence 8.
9) Deamino-NAD+ => NAD+. Reaction R00257 (HPTD01_1761), as in step 5 of reaction sequence 8.

[Reaction sequence 22 (genes listed for only part of it)]
1) Tetrahydrofolate => 5,10-Methylenetetrahydrofolate. 5,10-Methylenetetrahydrofolate + Glycine + H2O <=> Tetrahydrofolate + L-Serine (R00945, EC 2.1.2.1). Catalysed by glycine hydroxymethyltransferase: HPTD01_2370, HPTD01_736.
2) 5,10-Methylenetetrahydrofolate <=> 5,10-Methenyltetrahydrofolate. 5,10-Methylenetetrahydrofolate + NADP+ <=> 5,10-Methenyltetrahydrofolate + NADPH (R01220, EC 1.5.1.5). Catalysed by methylenetetrahydrofolate dehydrogenase (NADP+) / methenyltetrahydrofolate cyclohydrolase: HPTD01_3079, HPTD01_589.
3) 5,10-Methenyltetrahydrofolate <=> 10-Formyltetrahydrofolate. 5,10-Methenyltetrahydrofolate + H2O <=> 10-Formyltetrahydrofolate + H+ (R01655, EC 3.5.4.9). Catalysed by methylenetetrahydrofolate dehydrogenase (NADP+) / methenyltetrahydrofolate cyclohydrolase: HPTD01_3079, HPTD01_589.
4) 10-Formyltetrahydrofolate => Tetrahydrofolate. Reaction R00943. No gene is listed for this step.

[Further reactions]
1,4-Dihydroxy-2-naphthoate + all-trans-Polyprenyl diphosphate => Demethylmenaquinol. all-trans-Polyprenyl diphosphate + 1,4-Dihydroxy-2-naphthoate <=> Demethylmenaquinol + Diphosphate + CO2 (R10757, EC 2.5.1.74). Catalysed by 1,4-dihydroxy-2-naphthoate polyprenyltransferase: HPTD01_2875.
Demethylmenaquinol => Menaquinol. Demethylmenaquinol + S-Adenosyl-L-methionine <=> Menaquinol + S-Adenosyl-L-homocysteine (R09736, EC 2.1.1.163). Catalysed by demethylmenaquinone methyltransferase / 2-methoxy-6-polyprenyl-1,4-benzoquinol methylase: HPTD01_1857.
Coproporphyrin III => Fe-coproporphyrin III. Fe-coproporphyrin III + 2 H+ <=> Coproporphyrin III + Fe2+ (R11329, EC 4.99.1.9). Catalysed by protoporphyrin/coproporphyrin ferrochelatase: HPTD01_2330.
D-Glucose 1-phosphate => UDP-glucose. UTP + D-Glucose 1-phosphate <=> Diphosphate + UDP-glucose (R00289, EC 2.7.7.9). Catalysed by UTP--glucose-1-phosphate uridylyltransferase: HPTD01_2481.
UDP-glucose => UDP-glucuronate. UDP-glucose + H2O + 2 NAD+ <=> UDP-glucuronate + 2 NADH + 2 H+ (R00286, EC 1.1.1.22). Catalysed by UDPglucose 6-dehydrogenase: HPTD01_2476, HPTD01_3111.
8-Amino-7-(carboxyamino)nonanoate => Dethiobiotin. 8-Amino-7-(carboxyamino)nonanoate + ATP <=> Dethiobiotin + ADP + Orthophosphate (R12934, EC 6.3.3.3). Catalysed by dethiobiotin synthetase: HPTD01_534.
Chorismate => 4-Amino-4-deoxychorismate. Chorismate + L-Glutamine <=> 4-Amino-4-deoxychorismate + L-Glutamate (R01716, EC 2.6.1.85). Catalysed by para-aminobenzoate synthetase component I: HPTD01_3745.
4-Amino-4-deoxychorismate => 4-Aminobenzoate. 4-Amino-4-deoxychorismate <=> 4-Aminobenzoate + Pyruvate (R05553, EC 4.1.3.38). Catalysed by 4-amino-4-deoxychorismate lyase: HPTD01_2704.
Phylloquinone => Phylloquinol. Phylloquinone + NADH + H+ <=> Phylloquinol + NAD+ (R03816, EC 1.6.5.2). Catalysed by NAD(P)H dehydrogenase (quinone): HPTD01_2300, HPTD01_3145.
Heme => Heme O. Heme + H2O + trans,trans-Farnesyl diphosphate <=> Heme O + Diphosphate (R07411, EC 2.5.1.141). Catalysed by heme o synthase: HPTD01_218, HPTD01_3263.
Heme O => Heme A. Heme O + H2O + 2 Acceptor <=> Heme A + 2 Reduced acceptor (R07412, EC 1.17.99.9). Catalysed by heme a synthase: HPTD01_3264.
GTP => 7,8-Dihydroneopterin 3'-triphosphate. GTP + H2O <=> 7,8-Dihydroneopterin 3'-triphosphate + Formate (R00424, EC 3.5.4.16). Catalysed by GTP cyclohydrolase IA: HPTD01_2927; GTP cyclohydrolase IB: HPTD01_2019.
4-Methyl-5-(2-phosphooxyethyl)thiazole + 4-Amino-5-hydroxymethyl-2-methylpyrimidine diphosphate => Thiamin monophosphate. 4-Amino-5-hydroxymethyl-2-methylpyrimidine diphosphate + 4-Methyl-5-(2-phosphooxyethyl)thiazole <=> Diphosphate + Thiamin monophosphate (R03223, EC 2.5.1.3). Catalysed by thiamine-phosphate pyrophosphorylase: HPTD01_938.
Menaquinone => Menaquinol. Menaquinone + H+ + NADH <=> Menaquinol + NAD+ (R02964, EC 1.6.5.2). Catalysed by NAD(P)H dehydrogenase (quinone): HPTD01_2300, HPTD01_3145.
NAD+ => NADP+. ATP + NAD+ <=> ADP + NADP+ (R00104, EC 2.7.1.23). Catalysed by NAD+ kinase: HPTD01_3636.
Dihydrofolate <=> Folate. Dihydrofolate + NAD+ <=> Folate + NADH + H+ (R02235, EC 1.5.1.3). Catalysed by dihydrofolate reductase: HPTD01_2427.
Folate => Tetrahydrofolate. Tetrahydrofolate + 2 NAD+ <=> Folate + 2 NADH + 2 H+ (R00937, EC 1.5.1.3). Catalysed by dihydrofolate reductase: HPTD01_2427.
Tetrahydrofolate <=> THF-L-glutamate. ATP + Tetrahydrofolate + L-Glutamate <=> ADP + Orthophosphate + THF-L-glutamate (R00942, EC 6.3.2.17). Catalysed by dihydrofolate synthase / folylpolyglutamate synthase: HPTD01_3351.
Folate => Tetrahydrofolate. Tetrahydrofolate + 2 NADP+ <=> Folate + 2 NADPH + 2 H+ (R00940, EC 1.5.1.3). Catalysed by dihydrofolate reductase: HPTD01_2427.
Dihydrofolate <=> Folate. Dihydrofolate + NADP+ <=> Folate + NADPH + H+ (R02236, EC 1.5.1.3). Catalysed by dihydrofolate reductase: HPTD01_2427.
Thiamine => 5-(2-Hydroxyethyl)-4-methylthiazole + 4-Amino-5-hydroxymethyl-2-methylpyrimidine. Thiamine + H2O <=> 4-Amino-5-hydroxymethyl-2-methylpyrimidine + 5-(2-Hydroxyethyl)-4-methylthiazole + H+ (R02133, EC 3.5.99.2). Catalysed by thiaminase (transcriptional activator TenA): HPTD01_203.
4-Amino-5-hydroxymethyl-2-methylpyrimidine => 4-Amino-2-methyl-5-(phosphooxymethyl)pyrimidine. ATP + 4-Amino-5-hydroxymethyl-2-methylpyrimidine <=> ADP + 4-Amino-2-methyl-5-(phosphooxymethyl)pyrimidine (R03471, EC 2.7.1.49). Catalysed by hydroxymethylpyrimidine/phosphomethylpyrimidine kinase: HPTD01_1170, HPTD01_1277.
5-(2-Hydroxyethyl)-4-methylthiazole => 4-Methyl-5-(2-phosphooxyethyl)thiazole. ATP + 5-(2-Hydroxyethyl)-4-methylthiazole <=> ADP + 4-Methyl-5-(2-phosphooxyethyl)thiazole (R04448, EC 2.7.1.50). Catalysed by hydroxyethylthiazole kinase: HPTD01_937.
Enzyme N6-(dihydrolipoyl)lysine <=> Enzyme N6-(lipoyl)lysine. Enzyme N6-(dihydrolipoyl)lysine + NAD+ <=> Enzyme N6-(lipoyl)lysine + NADH + H+ (R07618, EC 1.8.1.4). Catalysed by dihydrolipoyl dehydrogenase: HPTD01_87.
L-Methionine => S-Adenosyl-L-methionine. Orthophosphate + Diphosphate + S-Adenosyl-L-methionine <=> ATP + L-Methionine + H2O (R00177, EC 2.5.1.6). Catalysed by S-adenosylmethionine synthetase: HPTD01_1099.
Cob(I)alamin => Cobamide coenzyme. ATP + Cob(I)alamin <=> Triphosphate + Cobamide coenzyme (R01492, EC 2.5.1.17). Catalysed by cob(I)alamin adenosyltransferase: HPTD01_2598, HPTD01_3527.
3-(4-Hydroxyphenyl)pyruvate => Homogentisate. 3-(4-Hydroxyphenyl)pyruvate + Oxygen <=> Homogentisate + CO2 (R02521, EC 1.13.11.27). Catalysed by 4-hydroxyphenylpyruvate dioxygenase: HPTD01_1402.
L-Cysteine => [Enzyme]-S-sulfanylcysteine. [Enzyme]-cysteine + L-Cysteine <=> [Enzyme]-S-sulfanylcysteine + L-Alanine (R07460, EC 2.8.1.7). Catalysed by cysteine desulfurase: HPTD01_491.
Reduced FMN => Dimethylbenzimidazole. Reduced FMN + Oxygen <=> Dimethylbenzimidazole + D-Erythrose 4-phosphate + H2O (R09083, EC 1.13.11.79). Catalysed by 5,6-dimethylbenzimidazole synthase: HPTD01_2200.
7,8-Dihydrobiopterin => Tetrahydrobiopterin. Tetrahydrobiopterin + NADP+ <=> 7,8-Dihydrobiopterin + NADPH + H+ (R11765, EC 1.5.1.3). Catalysed by dihydrofolate reductase: HPTD01_2427.
THF-polyglutamate <=> THF-polyglutamate. ATP + THF-polyglutamate(n) + L-Glutamate <=> ADP + Orthophosphate + THF-polyglutamate(n+1) (R04241, EC 6.3.2.17). Catalysed by dihydrofolate synthase / folylpolyglutamate synthase: HPTD01_3351.

Name of this pathway: Biosynthesis of cofactors - Halomonas sp. TD01
KEGG pathway hbp01240

[Modules complete in this genome]
Riboflavin biosynthesis, plants and bacteria, GTP => riboflavin/FMN/FAD (M00125)
Adenine ribonucleotide biosynthesis, IMP => ADP,ATP (M00049)
Pyrimidine ribonucleotide biosynthesis, UMP => UDP/UTP,CDP/CTP (M00052)
NAD biosynthesis, aspartate => quinolinate => NAD (M00115)
Ubiquinone biosynthesis, prokaryotes, chorismate (+ polyprenyl-PP) => ubiquinol (M00117)
Glutathione biosynthesis, glutamate => glutathione (M00118)
Pantothenate biosynthesis, valine/L-aspartate => pantothenate (M00119)
Coenzyme A biosynthesis, pantothenate => CoA (M00120)
Heme biosynthesis, plants and bacteria, glutamate => heme (M00121)
Cobalamin biosynthesis, cobyrinate a,c-diamide => cobalamin (M00122)
Biotin biosynthesis, pimeloyl-ACP/CoA => biotin (M00123)
Pyridoxal phosphate biosynthesis, erythrose-4P => pyridoxal-P (M00124)
Pimeloyl-ACP biosynthesis, BioC-BioH pathway, malonyl-ACP => pimeloyl-ACP (M00572)
Lipoic acid biosynthesis, plants and bacteria, octanoyl-ACP => dihydrolipoyl-E2/H (M00881)
Molybdenum cofactor biosynthesis, GTP => molybdenum cofactor (M00880)
